# Biosynthesis of cofactors - Lysinibacillus pakistanensis (part 1 of 2)
KEGG pathway lpak01240
Organism: Lysinibacillus pakistanensis (Prokaryotes > Bacteria > Bacilli > Lysinibacillus)
Genes are placed on KEGG's reference pathway by orthology. The organism may not use every step.
Class: Pathway map

Cobalamin biosynthesis, cobyrinate a,c-diamide => cobalamin (module M00122, complete in this genome):
1) Cob(II)yrinate a,c diamide => Adenosyl cobyrinate a,c diamide. 2 ATP + 2 Cob(II)yrinate a,c diamide + [Reduced NADPH---hemoprotein reductase] <=> 2 Triphosphate + 2 Adenosyl cobyrinate a,c diamide + [Oxidized NADPH---hemoprotein reductase] (R12184, EC 2.5.1.17). Catalysed by cob(I)alamin adenosyltransferase: GDS87_02735, GDS87_22315; cob(I)alamin adenosyltransferase: GDS87_14695.
2) Adenosyl cobyrinate a,c diamide => Adenosyl cobyrinate hexaamide. Adenosyl cobyrinate a,c diamide + 4 L-Glutamine + 4 ATP + 4 H2O <=> Adenosyl cobyrinate hexaamide + 4 L-Glutamate + 4 Orthophosphate + 4 ADP (R05225, EC 6.3.5.10). Catalysed by adenosylcobyric acid synthase: GDS87_14690.
3) Adenosyl cobyrinate hexaamide => Adenosyl cobinamide. ATP + Adenosyl cobyrinate hexaamide + (R)-1-Aminopropan-2-ol <=> ADP + Orthophosphate + Adenosyl cobinamide (R07302, EC 6.3.1.10). Catalysed by adenosylcobinamide-phosphate synthase: cobD (GDS87_10510).
4) Adenosyl cobinamide => Adenosyl cobinamide phosphate. Adenosyl cobinamide + ATP <=> Adenosyl cobinamide phosphate + ADP (R05221, EC 2.7.1.156). Catalysed by adenosylcobinamide kinase / adenosylcobinamide-phosphate guanylyltransferase: GDS87_10525, GDS87_10540. Alternatively: Adenosyl cobinamide + GTP <=> Adenosyl cobinamide phosphate + GDP (R06558, EC 2.7.1.156). Catalysed by adenosylcobinamide kinase / adenosylcobinamide-phosphate guanylyltransferase: GDS87_10525, GDS87_10540.
- Alternative to steps 3-4: Adenosyl cobyrinate hexaamide => Adenosyl cobinamide phosphate. Adenosyl cobyrinate hexaamide + D-1-Aminopropan-2-ol O-phosphate + ATP <=> Adenosyl cobinamide phosphate + ADP + Orthophosphate (R06529, EC 6.3.1.10). Catalysed by adenosylcobinamide-phosphate synthase: cobD.
5) Adenosyl cobinamide phosphate => Adenosine-GDP-cobinamide. Adenosyl cobinamide phosphate + GTP <=> Adenosine-GDP-cobinamide + Diphosphate (R05222, EC 2.7.7.62). Catalysed by adenosylcobinamide kinase / adenosylcobinamide-phosphate guanylyltransferase: GDS87_10525, GDS87_10540.
6) New starting compound: Dimethylbenzimidazole => N1-(5-Phospho-alpha-D-ribosyl)-5,6-dimethylbenzimidazole. Nicotinate D-ribonucleotide + Dimethylbenzimidazole <=> Nicotinate + N1-(5-Phospho-alpha-D-ribosyl)-5,6-dimethylbenzimidazole + H+ (R04148, EC 2.4.2.21). Catalysed by nicotinate-nucleotide--dimethylbenzimidazole phosphoribosyltransferase: cobT (GDS87_05895).
7) N1-(5-Phospho-alpha-D-ribosyl)-5,6-dimethylbenzimidazole => alpha-Ribazole. N1-(5-Phospho-alpha-D-ribosyl)-5,6-dimethylbenzimidazole + H2O <=> alpha-Ribazole + Orthophosphate (R04594, EC 3.1.3.73). Catalysed by alpha-ribazole phosphatase: GDS87_10535.
8) Adenosine-GDP-cobinamide + alpha-Ribazole => Cobamide coenzyme. Cobamide coenzyme + GMP <=> Adenosine-GDP-cobinamide + alpha-Ribazole (R05223, EC 2.7.8.26). Catalysed by adenosylcobinamide-GDP ribazoletransferase: cobS (GDS87_10530).

Riboflavin biosynthesis, plants and bacteria, GTP => riboflavin/FMN/FAD (module M00125, complete in this genome):
1) GTP => 2,5-Diamino-6-(5-phospho-D-ribosylamino)pyrimidin-4(3H)-one. GTP + 4 H2O <=> Formate + 2,5-Diamino-6-(5-phospho-D-ribosylamino)pyrimidin-4(3H)-one + 2 Orthophosphate (R00425, EC 3.5.4.25). Catalysed by GTP cyclohydrolase II: ribA (GDS87_06435).
2) 2,5-Diamino-6-(5-phospho-D-ribosylamino)pyrimidin-4(3H)-one => 5-Amino-6-(5'-phosphoribosylamino)uracil. 2,5-Diamino-6-(5-phospho-D-ribosylamino)pyrimidin-4(3H)-one + H2O <=> 5-Amino-6-(5'-phosphoribosylamino)uracil + Ammonia (R03459, EC 3.5.4.26). Catalysed by diaminohydroxyphosphoribosylaminopyrimidine deaminase / 5-amino-6-(5-phosphoribosylamino)uracil reductase: ribD (GDS87_06440).
3) 5-Amino-6-(5'-phosphoribosylamino)uracil => 5-Amino-6-(5'-phospho-D-ribitylamino)uracil. 5-Amino-6-(5'-phospho-D-ribitylamino)uracil + NADP+ <=> 5-Amino-6-(5'-phosphoribosylamino)uracil + NADPH + H+ (R03458, EC 1.1.1.193). Catalysed by diaminohydroxyphosphoribosylaminopyrimidine deaminase / 5-amino-6-(5-phosphoribosylamino)uracil reductase: ribD.
4) 5-Amino-6-(5'-phospho-D-ribitylamino)uracil => 5-Amino-6-(1-D-ribitylamino)uracil. 5-Amino-6-(5'-phospho-D-ribitylamino)uracil + H2O <=> 5-Amino-6-(1-D-ribitylamino)uracil + Orthophosphate (R07280, EC 3.1.3.104). Catalysed by 5-amino-6-(5-phospho-D-ribitylamino)uracil phosphatase: GDS87_03685.
5) New starting compound: D-Ribulose 5-phosphate => L-3,4-Dihydroxybutan-2-one 4-phosphate. D-Ribulose 5-phosphate <=> L-3,4-Dihydroxybutan-2-one 4-phosphate + Formate (R07281, EC 4.1.99.12). Catalysed by 3,4-dihydroxy 2-butanone 4-phosphate synthase: ribB (GDS87_07775).
6) 5-Amino-6-(1-D-ribitylamino)uracil + L-3,4-Dihydroxybutan-2-one 4-phosphate => 6,7-Dimethyl-8-(D-ribityl)lumazine. 5-Amino-6-(1-D-ribitylamino)uracil + L-3,4-Dihydroxybutan-2-one 4-phosphate <=> 6,7-Dimethyl-8-(D-ribityl)lumazine + 2 H2O + Orthophosphate (R04457, EC 2.5.1.78). Catalysed by 6,7-dimethyl-8-ribityllumazine synthase: GDS87_07780.
7) 6,7-Dimethyl-8-(D-ribityl)lumazine => Riboflavin. 2 6,7-Dimethyl-8-(D-ribityl)lumazine <=> Riboflavin + 5-Amino-6-(1-D-ribitylamino)uracil (R00066, EC 2.5.1.9). Catalysed by riboflavin synthase: ribE (GDS87_07770).
8) Riboflavin => FMN. ATP + Riboflavin <=> ADP + FMN (R00549, EC 2.7.1.26). Catalysed by riboflavin kinase / FMN adenylyltransferase: ribF (GDS87_05585).
9) FMN => FAD. ATP + FMN <=> Diphosphate + FAD (R00161, EC 2.7.7.2). Catalysed by riboflavin kinase / FMN adenylyltransferase: ribF.

Heme biosynthesis, bacteria, glutamyl-tRNA => coproporphyrin III => heme (module M00926, complete in this genome):
1) L-Glutamyl-tRNA(Glu) => (S)-4-Amino-5-oxopentanoate. L-Glutamyl-tRNA(Glu) + NADPH + H+ <=> (S)-4-Amino-5-oxopentanoate + tRNA(Glu) + NADP+ (R04109, EC 1.2.1.70). Catalysed by glutamyl-tRNA reductase: GDS87_17185.
2) (S)-4-Amino-5-oxopentanoate => 5-Aminolevulinate. 5-Aminolevulinate <=> (S)-4-Amino-5-oxopentanoate (R02272, EC 5.4.3.8). Catalysed by glutamate-1-semialdehyde 2,1-aminomutase: hemL (GDS87_17160), GDS87_20650.
3) 5-Aminolevulinate => Porphobilinogen. 2 5-Aminolevulinate <=> Porphobilinogen + 2 H2O (R00036, EC 4.2.1.24). Catalysed by porphobilinogen synthase: hemB (GDS87_17165).
4) Porphobilinogen => Hydroxymethylbilane. 4 Porphobilinogen + H2O <=> Hydroxymethylbilane + 4 Ammonia (R00084, EC 2.5.1.61). Catalysed by hydroxymethylbilane synthase: hemC (GDS87_17175).
5) Hydroxymethylbilane => Uroporphyrinogen III. Hydroxymethylbilane <=> Uroporphyrinogen III + H2O (R03165, EC 4.2.1.75). Catalysed by uroporphyrinogen-III synthase: GDS87_17170.
6) Uroporphyrinogen III => Coproporphyrinogen III. Uroporphyrinogen III <=> Coproporphyrinogen III + 4 CO2 (R03197, EC 4.1.1.37). Catalysed by uroporphyrinogen decarboxylase: hemE (GDS87_20105).
7) Coproporphyrinogen III => Coproporphyrin III. Coproporphyrinogen III + 3 Oxygen <=> Coproporphyrin III + 3 Hydrogen peroxide (R04178, EC 1.3.3.15). Catalysed by protoporphyrinogen/coproporphyrinogen III oxidase: hemY (GDS87_20095), GDS87_21485.
8) Coproporphyrin III => Fe-coproporphyrin III. Fe-coproporphyrin III + 2 H+ <=> Coproporphyrin III + Fe2+ (R11329, EC 4.99.1.9). Catalysed by protoporphyrin/coproporphyrin ferrochelatase: hemH (GDS87_20100).
9) Fe-coproporphyrin III => Heme. Fe-coproporphyrin III + 2 Hydrogen peroxide <=> Heme + 2 CO2 + 4 H2O (R11522, EC 1.3.98.5). Catalysed by hydrogen peroxide-dependent heme synthase: GDS87_02615.

Tetrahydrofolate biosynthesis, GTP => THF (module M00126, complete in this genome):
1) GTP => Formamidopyrimidine nucleoside triphosphate. GTP + H2O <=> Formamidopyrimidine nucleoside triphosphate (R00428, EC 3.5.4.16). Catalysed by GTP cyclohydrolase IA: folE (GDS87_07455).
2) Formamidopyrimidine nucleoside triphosphate => 2,5-Diaminopyrimidine nucleoside triphosphate. Formamidopyrimidine nucleoside triphosphate + H2O <=> 2,5-Diaminopyrimidine nucleoside triphosphate + Formate (R05046, EC 3.5.4.16). Catalysed by GTP cyclohydrolase IA: folE.
3) 2,5-Diaminopyrimidine nucleoside triphosphate <=> 2,5-Diamino-6-(5'-triphosphoryl-3',4'-trihydroxy-2'-oxopentyl)-amino-4-oxopyrimidine (R05048, EC 3.5.4.16). Catalysed by GTP cyclohydrolase IA: folE.
4) 2,5-Diamino-6-(5'-triphosphoryl-3',4'-trihydroxy-2'-oxopentyl)-amino-4-oxopyrimidine => 7,8-Dihydroneopterin 3'-triphosphate. 7,8-Dihydroneopterin 3'-triphosphate + H2O <=> 2,5-Diamino-6-(5'-triphosphoryl-3',4'-trihydroxy-2'-oxopentyl)-amino-4-oxopyrimidine (R04639, EC 3.5.4.16). Catalysed by GTP cyclohydrolase IA: folE.
5) 7,8-Dihydroneopterin 3'-triphosphate => Dihydroneopterin phosphate. 7,8-Dihydroneopterin 3'-triphosphate + H2O <=> Dihydroneopterin phosphate + Diphosphate (R04638, EC 3.6.1.67). Catalysed by dihydroneopterin triphosphate diphosphatase: GDS87_07985.
6) Dihydroneopterin phosphate => 7,8-Dihydroneopterin. Reaction R04621. No gene is listed for this step.
- Alternative to steps 5-6: 7,8-Dihydroneopterin 3'-triphosphate => 7,8-Dihydroneopterin. 7,8-Dihydroneopterin 3'-triphosphate + 3 H2O <=> 7,8-Dihydroneopterin + 3 Orthophosphate (R04620, EC 3.1.3.1). Catalysed by alkaline phosphatase: GDS87_08465, GDS87_19740.
7) 7,8-Dihydroneopterin => 6-(Hydroxymethyl)-7,8-dihydropterin. 7,8-Dihydroneopterin <=> Glycolaldehyde + 6-(Hydroxymethyl)-7,8-dihydropterin (R03504, EC 4.1.2.25). Catalysed by 7,8-dihydroneopterin aldolase/epimerase/oxygenase: folB (GDS87_00540).
8) 6-(Hydroxymethyl)-7,8-dihydropterin => 6-Hydroxymethyl-7,8-dihydropterin diphosphate. ATP + 6-(Hydroxymethyl)-7,8-dihydropterin <=> AMP + 6-Hydroxymethyl-7,8-dihydropterin diphosphate (R03503, EC 2.7.6.3). Catalysed by 2-amino-4-hydroxy-6-hydroxymethyldihydropteridine diphosphokinase: folK (GDS87_00545).
9) From the product of step 7: 6-(Hydroxymethyl)-7,8-dihydropterin => Dihydropteroate. 6-(Hydroxymethyl)-7,8-dihydropterin + 4-Aminobenzoate <=> Dihydropteroate + H2O (R03066, EC 2.5.1.15). Catalysed by dihydropteroate synthase: folP (GDS87_00535).
10) From the product of step 8: 6-Hydroxymethyl-7,8-dihydropterin diphosphate => Dihydropteroate. 6-Hydroxymethyl-7,8-dihydropterin diphosphate + 4-Aminobenzoate <=> Diphosphate + Dihydropteroate (R03067, EC 2.5.1.15). Catalysed by dihydropteroate synthase: folP.
11) Dihydropteroate => Dihydrofolate. ATP + Dihydropteroate + L-Glutamate <=> ADP + Orthophosphate + Dihydrofolate (R02237, EC 6.3.2.12, 6.3.2.17). Catalysed by dihydrofolate synthase / folylpolyglutamate synthase: GDS87_17110, GDS87_17115.
12) Dihydrofolate <=> Tetrahydrofolate. Tetrahydrofolate + NAD+ <=> Dihydrofolate + NADH + H+ (R00936, EC 1.5.1.3). Catalysed by dihydrofolate reductase: GDS87_11435. Alternatively: Tetrahydrofolate + NADP+ <=> Dihydrofolate + NADPH + H+ (R00939, EC 1.5.1.3). Catalysed by dihydrofolate reductase: GDS87_11435.

Siroheme biosynthesis, glutamyl-tRNA => siroheme (module M00846, complete in this genome):
1) L-Glutamyl-tRNA(Glu) => (S)-4-Amino-5-oxopentanoate. Reaction R04109 (GDS87_17185), as in step 1 of module M00926.
2) (S)-4-Amino-5-oxopentanoate => 5-Aminolevulinate. Reaction R02272 (hemL, GDS87_20650), as in step 2 of module M00926.
3) 5-Aminolevulinate => Porphobilinogen. Reaction R00036 (hemB), as in step 3 of module M00926.
4) Porphobilinogen => Hydroxymethylbilane. Reaction R00084 (hemC), as in step 4 of module M00926.
5) Hydroxymethylbilane => Uroporphyrinogen III. Reaction R03165 (GDS87_17170), as in step 5 of module M00926.
6) Uroporphyrinogen III => Precorrin 2. 2 S-Adenosyl-L-methionine + Uroporphyrinogen III <=> 2 S-Adenosyl-L-homocysteine + Precorrin 2 (R03194, EC 2.1.1.107). Catalysed by uroporphyrin-III C-methyltransferase: cobA (GDS87_14705), cobA (GDS87_19175).
7) Precorrin 2 => Sirohydrochlorin. Precorrin 2 + NAD+ <=> Sirohydrochlorin + NADH + H+ (R03947, EC 1.3.1.76). Catalysed by precorrin-2 dehydrogenase: GDS87_14710.
8) Sirohydrochlorin => Siroheme. Siroheme + 2 H+ <=> Fe2+ + Sirohydrochlorin (R02864, EC 4.99.1.4). Catalysed by sirohydrochlorin ferrochelatase: GDS87_19170.

Pyrimidine ribonucleotide biosynthesis, UMP => UDP/UTP,CDP/CTP (module M00052, complete in this genome):
1) UMP <=> UDP. ATP + UMP <=> ADP + UDP (R00158, EC 2.7.4.22). Catalysed by uridylate kinase: GDS87_05505.
2) UDP <=> UTP. ATP + UDP <=> ADP + UTP (R00156, EC 2.7.4.6). Catalysed by nucleoside-diphosphate kinase: GDS87_07480.
3) UTP => CTP. ATP + UTP + Ammonia <=> ADP + Orthophosphate + CTP (R00571, EC 6.3.4.2). Catalysed by CTP synthase: GDS87_02780. Alternatively: ATP + UTP + L-Glutamine + H2O <=> ADP + Orthophosphate + CTP + L-Glutamate (R00573, EC 6.3.4.2). Catalysed by CTP synthase: GDS87_02780.
4) CTP <=> CDP. ATP + CDP <=> ADP + CTP (R00570, EC 2.7.4.6). Catalysed by nucleoside-diphosphate kinase: GDS87_07480.

NAD biosynthesis, aspartate => quinolinate => NAD (module M00115, complete in this genome):
1) L-Aspartate => Iminoaspartate. L-Aspartate + Oxygen <=> Iminoaspartate + Hydrogen peroxide (R00481, EC 1.4.3.16). Catalysed by L-aspartate oxidase: nadB (GDS87_18750).
2) Iminoaspartate => Quinolinate. Quinolinate + 2 H2O + Orthophosphate <=> Iminoaspartate + Glycerone phosphate (R04292, EC 2.5.1.72). Catalysed by quinolinate synthase: nadA (GDS87_18760).
3) Quinolinate => Nicotinate D-ribonucleotide. Nicotinate D-ribonucleotide + Diphosphate + CO2 <=> Quinolinate + 5-Phospho-alpha-D-ribose 1-diphosphate (R03348, EC 2.4.2.19). Catalysed by nicotinate-nucleotide pyrophosphorylase (carboxylating): nadC (GDS87_18755).
4) Nicotinate D-ribonucleotide => Deamino-NAD+. ATP + Nicotinate D-ribonucleotide <=> Diphosphate + Deamino-NAD+ (R03005, EC 2.7.7.18). Catalysed by nicotinate-nucleotide adenylyltransferase: nadD (GDS87_01300), GDS87_16540.
5) Deamino-NAD+ => NAD+. ATP + Deamino-NAD+ + Ammonia <=> AMP + Diphosphate + NAD+ (R00189, EC 6.3.1.5). Catalysed by NAD+ synthase: nadE (GDS87_21410).

Coenzyme A biosynthesis, pantothenate => CoA (module M00120, complete in this genome):
1) Pantothenate => D-4'-Phosphopantothenate. ATP + Pantothenate <=> ADP + D-4'-Phosphopantothenate (R03018, EC 2.7.1.33). Catalysed by type III pantothenate kinase: GDS87_00500; type II pantothenate kinase: coaW (GDS87_08915).
2) D-4'-Phosphopantothenate => (R)-4'-Phosphopantothenoyl-L-cysteine. CTP + D-4'-Phosphopantothenate + L-Cysteine <=> CMP + Diphosphate + (R)-4'-Phosphopantothenoyl-L-cysteine (R04231, EC 6.3.2.5). Catalysed by phosphopantothenoylcysteine decarboxylase / phosphopantothenate---cysteine ligase: coaBC (GDS87_05045).
3) (R)-4'-Phosphopantothenoyl-L-cysteine => Pantetheine 4'-phosphate. (R)-4'-Phosphopantothenoyl-L-cysteine <=> Pantetheine 4'-phosphate + CO2 (R03269, EC 4.1.1.36). Catalysed by phosphopantothenoylcysteine decarboxylase / phosphopantothenate---cysteine ligase: coaBC.
4) Pantetheine 4'-phosphate => Dephospho-CoA. ATP + Pantetheine 4'-phosphate <=> Diphosphate + Dephospho-CoA (R03035, EC 2.7.7.3). Catalysed by pantetheine-phosphate adenylyltransferase: coaD (GDS87_04715).
5) Dephospho-CoA => CoA. ATP + Dephospho-CoA <=> ADP + CoA (R00130, EC 2.7.1.24). Catalysed by dephospho-CoA kinase: GDS87_17885.

Adenine ribonucleotide biosynthesis, IMP => ADP,ATP (module M00049, complete in this genome):
1) IMP => N6-(1,2-Dicarboxyethyl)-AMP. GTP + IMP + L-Aspartate <=> GDP + Orthophosphate + N6-(1,2-Dicarboxyethyl)-AMP (R01135, EC 6.3.4.4). Catalysed by adenylosuccinate synthase: GDS87_24200.
2) N6-(1,2-Dicarboxyethyl)-AMP => AMP. N6-(1,2-Dicarboxyethyl)-AMP <=> Fumarate + AMP (R01083, EC 4.3.2.2). Catalysed by adenylosuccinate lyase: purB (GDS87_21290).
3) AMP => ADP. ATP + AMP <=> 2 ADP (R00127, EC 2.7.4.3). Catalysed by adenylate kinase: GDS87_23390.
4) ADP => ATP. ATP + NDP <=> ADP + Nucleoside triphosphate (R00331, EC 2.7.4.6). Catalysed by nucleoside-diphosphate kinase: GDS87_07480.

C1-unit interconversion, prokaryotes (module M00140, complete in this genome):
1) Tetrahydrofolate => 5,10-Methylenetetrahydrofolate. 5,10-Methylenetetrahydrofolate + Glycine + H2O <=> Tetrahydrofolate + L-Serine (R00945, EC 2.1.2.1). Catalysed by glycine hydroxymethyltransferase: GDS87_02905, GDS87_08510.
2) 5,10-Methylenetetrahydrofolate <=> 5,10-Methenyltetrahydrofolate. 5,10-Methylenetetrahydrofolate + NADP+ <=> 5,10-Methenyltetrahydrofolate + NADPH (R01220, EC 1.5.1.5). Catalysed by methylenetetrahydrofolate dehydrogenase (NADP+) / methenyltetrahydrofolate cyclohydrolase: folD (GDS87_15170).
3) 5,10-Methenyltetrahydrofolate <=> 10-Formyltetrahydrofolate. 5,10-Methenyltetrahydrofolate + H2O <=> 10-Formyltetrahydrofolate + H+ (R01655, EC 3.5.4.9). Catalysed by methylenetetrahydrofolate dehydrogenase (NADP+) / methenyltetrahydrofolate cyclohydrolase: folD.
4) 10-Formyltetrahydrofolate => Tetrahydrofolate. Tetrahydrofolate + Formate + ATP <=> ADP + Orthophosphate + 10-Formyltetrahydrofolate (R00943, EC 6.3.4.3). Catalysed by formate--tetrahydrofolate ligase: GDS87_09040.

Lipoic acid biosynthesis, animals and bacteria, octanoyl-ACP => dihydrolipoyl-H => dihydrolipoyl-E2 (module M00883, complete in this genome):
1) Octanoyl-[acp] => [Glycine cleavage system H]-N6-octanoyl-L-lysine. Octanoyl-[acp] + Glycine cleavage system H <=> [Glycine cleavage system H]-N6-octanoyl-L-lysine + Acyl-carrier protein (R12428, EC 2.3.1.181). Catalysed by lipoyl(octanoyl) transferase: GDS87_15470.
2) [Glycine cleavage system H]-N6-octanoyl-L-lysine => Dihydrolipoylprotein. [Glycine cleavage system H]-N6-octanoyl-L-lysine + [Fe-S] cluster scaffold protein carrying a [4Fe-4S]2+ cluster + 2 S-Adenosyl-L-methionine + 2 Reduced [2Fe-2S] ferredoxin + 8 H+ <=> Dihydrolipoylprotein + [Fe-S] cluster scaffold protein + 2 Hydrogen sulfide + 4 Fe2+ + 2 L-Methionine + 2 5'-Deoxyadenosine + 2 Oxidized [2Fe-2S] ferredoxin (R12424, EC 2.8.1.8). Catalysed by lipoyl synthase: lipA (GDS87_19285).
3) Dihydrolipoylprotein => Enzyme N6-(dihydrolipoyl)lysine. Dihydrolipoylprotein + Lipoyl-carrier protein E2 <=> Glycine cleavage system H + Enzyme N6-(dihydrolipoyl)lysine (R12432, EC 2.3.1.204). Catalysed by lipoyl-[GcvH]:protein N-lipoyltransferase: GDS87_02620.

Cobalamin biosynthesis, anaerobic, uroporphyrinogen III => sirohydrochlorin => cobyrinate a,c-diamide (module M00924, partly present):
1) Uroporphyrinogen III => Precorrin 2. Reaction R03194 (cobA), as in step 6 of module M00846.
2) Precorrin 2 => Sirohydrochlorin. Reaction R03947 (GDS87_14710), as in step 7 of module M00846.
3) Sirohydrochlorin => Cobalt-sirohydrochlorin. Sirohydrochlorin + Cobalt ion <=> Cobalt-sirohydrochlorin + 2 H+ (R05807, EC 4.99.1.3). Catalysed by sirohydrochlorin cobaltochelatase: GDS87_14755.
4) Cobalt-sirohydrochlorin => Cobalt-factor III. Cobalt-sirohydrochlorin + S-Adenosyl-L-methionine <=> Cobalt-factor III + S-Adenosyl-L-homocysteine (R05808, EC 2.1.1.151). Catalysed by precorrin-2/cobalt-factor-2 C20-methyltransferase: cobI (GDS87_14730).
5) Cobalt-factor III => Cobalt-precorrin 4. S-Adenosyl-L-methionine + Cobalt-factor III + Reduced acceptor <=> S-Adenosyl-L-homocysteine + Cobalt-precorrin 4 + Acceptor (R11580, EC 2.1.1.272). Catalysed by cobalt-factor III methyltransferase: cobJ (GDS87_14760).
6) Cobalt-precorrin 4 => Cobalt-precorrin 5A. Cobalt-precorrin 4 + S-Adenosyl-L-methionine <=> Cobalt-precorrin 5A + S-Adenosyl-L-homocysteine (R05810, EC 2.1.1.271). Catalysed by precorrin-4/cobalt-precorrin-4 C11-methyltransferase: cobM (GDS87_14725).
7) Cobalt-precorrin 5A => Cobalt-precorrin 5B. Cobalt-precorrin 5A + H2O <=> Cobalt-precorrin 5B + Acetaldehyde (R07772, EC 3.7.1.12). Catalysed by cobalt-precorrin 5A hydrolase: GDS87_14720.
8) Cobalt-precorrin 5B => Cobalt-precorrin 6. Cobalt-precorrin 5B + S-Adenosyl-L-methionine <=> Cobalt-precorrin 6 + S-Adenosyl-L-homocysteine (R07773, EC 2.1.1.195). Catalysed by cobalt-precorrin-5B (C1)-methyltransferase: GDS87_14740.
9) Cobalt-precorrin 6 => Cobalt-dihydro-precorrin 6. Cobalt-precorrin 6 + NADH + H+ <=> Cobalt-dihydro-precorrin 6 + NAD+ (R05812, EC 1.3.1.106). Catalysed by precorrin-6A/cobalt-precorrin-6A reductase: cobK (GDS87_14750).
10) Cobalt-dihydro-precorrin 6 => Cobalt-precorrin 7. Cobalt-dihydro-precorrin 6 + S-Adenosyl-L-methionine <=> Cobalt-precorrin 7 + S-Adenosyl-L-homocysteine + CO2 (R07774, EC 2.1.1.196). Catalysed by precorrin-6B C5,15-methyltransferase / cobalt-precorrin-6B C5,C15-methyltransferase: cbiE (GDS87_14735).
11) Cobalt-precorrin 7 => Cobalt-precorrin 8. Cobalt-precorrin 7 + S-Adenosyl-L-methionine <=> Cobalt-precorrin 8 + S-Adenosyl-L-homocysteine (R07775, EC 2.1.1.289). Catalysed by precorrin-6B C5,15-methyltransferase / cobalt-precorrin-6B C5,C15-methyltransferase: cbiE.
12) Cobalt-precorrin 8 <=> Cobyrinate (R05814, EC 5.4.99.60). Catalysed by precorrin-8X/cobalt-precorrin-8 methylmutase: GDS87_14745.
13) Cobyrinate => Cob(II)yrinate a,c diamide. Cobyrinate + 2 L-Glutamine + 2 ATP + 2 H2O <=> Cob(II)yrinate a,c diamide + 2 L-Glutamate + 2 ADP + 2 Orthophosphate (R05815, EC 6.3.5.11). Catalysed by cobyrinic acid a,c-diamide synthase: GDS87_14715.

Heme biosynthesis, plants and bacteria, glutamate => heme (module M00121, partly present):
1) L-Glutamate => L-Glutamyl-tRNA(Glu). tRNA(Glu) + L-Glutamate + ATP <=> L-Glutamyl-tRNA(Glu) + Diphosphate + AMP (R05578, EC 6.1.1.24). Catalysed by nondiscriminating glutamyl-tRNA synthetase: GDS87_23630.
2) L-Glutamyl-tRNA(Glu) => (S)-4-Amino-5-oxopentanoate. Reaction R04109 (GDS87_17185), as in step 1 of module M00926.
3) (S)-4-Amino-5-oxopentanoate => 5-Aminolevulinate. Reaction R02272 (hemL, GDS87_20650), as in step 2 of module M00926.
4) 5-Aminolevulinate => Porphobilinogen. Reaction R00036 (hemB), as in step 3 of module M00926.
5) Porphobilinogen => Hydroxymethylbilane. Reaction R00084 (hemC), as in step 4 of module M00926.
6) Hydroxymethylbilane => Uroporphyrinogen III. Reaction R03165 (GDS87_17170), as in step 5 of module M00926.
7) Uroporphyrinogen III => Coproporphyrinogen III. Reaction R03197 (hemE), as in step 6 of module M00926.
8) Coproporphyrinogen III => Protoporphyrinogen IX. Coproporphyrinogen III + 2 S-Adenosyl-L-methionine <=> Protoporphyrinogen IX + 2 CO2 + 2 L-Methionine + 2 5'-Deoxyadenosine (R06895, EC 1.3.98.3). Catalysed by oxygen-independent coproporphyrinogen III oxidase: GDS87_16265, GDS87_20285.
